One subsystem of Model Exported from COBRA Toolbox (emilpaulitz/PCM), a genome-scale metabolic model of an organism or community that the file does not name: 7 reactions and 4 genes.

- H2O, water + Phosphoenolpyruvate + Erythrose 4-phosphate + 0.1111 prot_G00140 -> Orthophosphate + 3-Deoxy-D-arabino-heptulosonate-7-phosphate in the chloroplast. Phosphoenolpyruvate:D-erythrose-4-phosphate C-(1-carboxyvinyl)transferase (phosphate hydrolysing, 2-carboxy-2-oxoethyl-forming) (EC 2.5.1.54), encoded by ATTsu_0_1G30790.
- Orthophosphate + 3-Deoxy-D-arabino-heptulosonate-7-phosphate + 0.1111 prot_G00140 -> H2O, water + Phosphoenolpyruvate + Erythrose 4-phosphate in the chloroplast. Phosphoenolpyruvate:D-erythrose-4-phosphate C-(1-carboxyvinyl)transferase (phosphate hydrolysing, 2-carboxy-2-oxoethyl-forming) (reversible) (EC 2.5.1.54), encoded by ATTsu_0_1G30790.
- H2O, water + Phosphoenolpyruvate + Erythrose 4-phosphate + 0.106965 prot_G01040 -> Orthophosphate + 3-Deoxy-D-arabino-heptulosonate-7-phosphate in the chloroplast. Phosphoenolpyruvate:D-erythrose-4-phosphate C-(1-carboxyvinyl)transferase (phosphate hydrolysing, 2-carboxy-2-oxoethyl-forming) (EC 2.5.1.54), encoded by ATTsu_0_4G40780.
- Orthophosphate + 3-Deoxy-D-arabino-heptulosonate-7-phosphate + 0.106965 prot_G01040 -> H2O, water + Phosphoenolpyruvate + Erythrose 4-phosphate in the chloroplast. Phosphoenolpyruvate:D-erythrose-4-phosphate C-(1-carboxyvinyl)transferase (phosphate hydrolysing, 2-carboxy-2-oxoethyl-forming) (reversible) (EC 2.5.1.54), encoded by ATTsu_0_4G40780.
- H2O, water + Phosphoenolpyruvate + Erythrose 4-phosphate + 0.110253 prot_G00990 -> Orthophosphate + 3-Deoxy-D-arabino-heptulosonate-7-phosphate in the chloroplast. Phosphoenolpyruvate:D-erythrose-4-phosphate C-(1-carboxyvinyl)transferase (phosphate hydrolysing, 2-carboxy-2-oxoethyl-forming) (EC 2.5.1.54), encoded by ATTsu_0_4G47200.
- Orthophosphate + 3-Deoxy-D-arabino-heptulosonate-7-phosphate + 0.110253 prot_G00990 -> H2O, water + Phosphoenolpyruvate + Erythrose 4-phosphate in the chloroplast. Phosphoenolpyruvate:D-erythrose-4-phosphate C-(1-carboxyvinyl)transferase (phosphate hydrolysing, 2-carboxy-2-oxoethyl-forming) (reversible) (EC 2.5.1.54), encoded by ATTsu_0_4G47200.
- 3-Deoxy-D-arabino-heptulosonate-7-phosphate + 0.000445233 prot_G01504 -> Orthophosphate + 3-Dehydroquinate in the chloroplast. 2-Dehydro-3-deoxy-D-arabino-heptonate 7-phosphate phosphate-lyase (cyclyzing) (EC 4.2.3.4), encoded by ATTsu_0_5G64950.

Genes: ATTsu_0_1G30790, ATTsu_0_4G40780, ATTsu_0_4G47200, ATTsu_0_5G64950

Subsystem: MetaCyc:3-dehydroquinate biosynthesis I